AGORA2 Enterococcus faecalis B1290: Glutamate metabolism
Organism: Enterococcus faecalis B1290
6 reactions and 6 genes.

1. glutamate racemase (GLUR), EC 5.1.1.3
   D-Glutamate <=> L-glutamate  (cytosol)
   Genes: 1151209.3.67.peg
   MetaNetX MNXR31606

2. L-Alanine Transaminase (ALATA_L), EC 2.6.1.2
   2-Oxoglutarate + L-alanine <=> L-glutamate + Pyruvate  (cytosol)
   Genes: 1151209.3.250.peg
   Rhea 19456; KEGG R00258; MetaNetX MNXR95698

3. Glutamine Synthetase (GLNS), EC 6.3.1.2
   ATP + L-glutamate + Ammonium => ADP + L-glutamine + proton + hydrogenphosphate  (cytosol)
   Genes: 1151209.3.1057_18.peg
   Rhea 16172; KEGG R00253; MetaNetX MNXR100024

4. L-Glutamate:NADP+ oxidoreductase (transaminating) (GLUOX), EC 1.4.1.13
   2 L-glutamate + Nicotinamide adenine dinucleotide phosphate <=> 2-Oxoglutarate + L-glutamine + proton + Nicotinamide adenine dinucleotide phosphate - reduced  (cytosol)
   Genes: unknown gene and (QAG_RS10950 or QAG_RS11050)
   MetaNetX MNXR31609

5. glutamate synthase (NADH2) (GLUSx), EC 1.4.1.13
   2-Oxoglutarate + L-glutamine + proton + Nicotinamide adenine dinucleotide - reduced => 2 L-glutamate + Nicotinamide adenine dinucleotide  (cytosol)
   Genes: 1151209.3.1343_2.peg
   MetaNetX MNXR31608

6. 1-pyrroline-5-carboxylate dehydrogenase (P5CD), EC 1.5.1.12
   1-Pyrroline-5-carboxylate + 2 Water + Nicotinamide adenine dinucleotide => L-glutamate + proton + Nicotinamide adenine dinucleotide - reduced  (cytosol)
   MetaNetX MNXR69619